Pyruvate metabolism - Bartonella tribocorum CIP 105476
KEGG pathway btr00620
Organism: Bartonella tribocorum CIP 105476 (Prokaryotes > Bacteria > Alphaproteobacteria > Bartonella)
Derived from the reference map by orthology, which does not show that the pathway is active here.
Class: Metabolism > Carbohydrate metabolism

Pyruvate oxidation, pyruvate => acetyl-CoA (module M00307, complete in this genome)
(1) Pyruvate + Thiamin diphosphate => 2-(alpha-Hydroxyethyl)thiamine diphosphate. Pyruvate + Thiamin diphosphate <=> 2-(alpha-Hydroxyethyl)thiamine diphosphate + CO2 (R00014, EC 1.2.4.1). Catalysed by pyruvate dehydrogenase E1 component subunit alpha: pdhA (BT_0861); pyruvate dehydrogenase E1 component subunit beta: pdhB (BT_0862).
(2) 2-(alpha-Hydroxyethyl)thiamine diphosphate + Enzyme N6-(lipoyl)lysine <=> [Dihydrolipoyllysine-residue acetyltransferase] S-acetyldihydrolipoyllysine + Thiamin diphosphate (R03270, EC 1.2.4.1). Catalysed by pyruvate dehydrogenase E1 component subunit alpha: pdhA; pyruvate dehydrogenase E1 component subunit beta: pdhB.
(3) [Dihydrolipoyllysine-residue acetyltransferase] S-acetyldihydrolipoyllysine <=> Acetyl-CoA + Enzyme N6-(dihydrolipoyl)lysine. Acetyl-CoA + Enzyme N6-(dihydrolipoyl)lysine <=> CoA + [Dihydrolipoyllysine-residue acetyltransferase] S-acetyldihydrolipoyllysine (R02569, EC 2.3.1.12). Catalysed by pyruvate dehydrogenase E2 component (dihydrolipoyllysine-residue acetyltransferase): pdhC (BT_0863).
- Alternative to steps 1-3: Pyruvate => Acetyl-CoA. Pyruvate + CoA + NAD+ <=> Acetyl-CoA + CO2 + NADH + H+ (R00209, EC 1.2.1.104). Catalysed by pyruvate dehydrogenase E1 component subunit alpha: pdhA; pyruvate dehydrogenase E1 component subunit beta: pdhB; dihydrolipoyl dehydrogenase: lpdA1 (BT_0865), lpdA2 (BT_2674); pyruvate dehydrogenase E2 component (dihydrolipoyllysine-residue acetyltransferase): pdhC.
(4) Enzyme N6-(dihydrolipoyl)lysine <=> Enzyme N6-(lipoyl)lysine. Enzyme N6-(dihydrolipoyl)lysine + NAD+ <=> Enzyme N6-(lipoyl)lysine + NADH + H+ (R07618, EC 1.8.1.4). Catalysed by dihydrolipoyl dehydrogenase: lpdA1, lpdA2.

Further reactions
- (S)-Malate <=> Pyruvate + CO2. (S)-Malate + NADP+ <=> Pyruvate + CO2 + NADPH + H+ (R00216, EC 1.1.1.40). Catalysed by malate dehydrogenase (oxaloacetate-decarboxylating)(NADP+): maeB1 (BT_0109), maeB2 (BT_1325).
- Oxaloacetate <=> (S)-Malate. (S)-Malate + NAD+ <=> Oxaloacetate + NADH + H+ (R00342, EC 1.1.1.37). Catalysed by malate dehydrogenase: mdh (BT_2679).
- Phosphoenolpyruvate => Pyruvate. ATP + Pyruvate <=> ADP + Phosphoenolpyruvate (R00200, EC 2.7.1.40). Catalysed by pyruvate kinase: pykA (BT_2430).
- Acetate <=> Acetyl adenylate. ATP + Acetate <=> Diphosphate + Acetyl adenylate (R00316, EC 6.2.1.1). Catalysed by acetyl-CoA synthetase: acs (BT_2482).
- Acetyl adenylate <=> Acetyl-CoA. Acetyl adenylate + CoA <=> AMP + Acetyl-CoA (R00236, EC 6.2.1.1). Catalysed by acetyl-CoA synthetase: acs.
- Acetyl-CoA => Malonyl-CoA. ATP + Acetyl-CoA + HCO3- <=> ADP + Orthophosphate + Malonyl-CoA (R00742, EC 6.4.1.2). Catalysed by acetyl-CoA carboxylase, biotin carboxylase subunit: accC (BT_1123); acetyl-CoA carboxylase carboxyl transferase subunit alpha: accA (BT_2658); acetyl-CoA carboxylase carboxyl transferase subunit beta: accD (BT_0035); acetyl-CoA carboxylase biotin carboxyl carrier protein: accB (BT_1124).
- Phosphoenolpyruvate => Pyruvate. Nucleoside triphosphate + Pyruvate <=> NDP + Phosphoenolpyruvate (R02320, EC 2.7.1.40). Catalysed by pyruvate kinase: pykA.
- (S)-Malate <=> Fumarate. (S)-Malate <=> Fumarate + H2O (R01082, EC 4.2.1.2). Catalysed by fumarate hydratase, class II: fumC (BT_2246).
- (S)-Lactate => Pyruvate. (S)-Lactate + 2 Ferricytochrome c <=> Pyruvate + 2 Ferrocytochrome c + 2 H+ (R00196, EC 1.1.2.3). Catalysed by L-lactate dehydrogenase (cytochrome): lldD (BT_0300).
- Acetaldehyde <=> Acetate. Acetaldehyde + NAD+ + H2O <=> Acetate + NADH + H+ (R00710, EC 1.2.1.3). Catalysed by aldehyde dehydrogenase (NAD+): aldA (BT_0571).
- (R)-S-Lactoylglutathione => (R)-Lactate. (R)-S-Lactoylglutathione + H2O <=> Glutathione + (R)-Lactate (R01736, EC 3.1.2.6). Catalysed by hydroxyacylglutathione hydrolase: BT_0738, gloB (BT_2686).

Compounds on the reference map, across all species
Pyruvate; Acetyl-CoA; Acetate; Oxaloacetate; Succinate; Formate; Thiamin diphosphate; Phosphoenolpyruvate; Malonyl-CoA; Acetaldehyde; Fumarate; (S)-Malate; (S)-Lactate; Acetyl phosphate; (R)-Lactate; Acetoacetyl-CoA; (S)-Lactaldehyde; Ethanol; Methylglyoxal; (R)-Lactaldehyde; (R)-2-Hydroxybutane-1,2,4-tricarboxylate; (R)-2-Ethylmalate; alpha-Isopropylmalate; Acetylenedicarboxylate; (R)-S-Lactoylglutathione; 2-Hydroxyethylenedicarboxylate; 2-(alpha-Hydroxyethyl)thiamine diphosphate; Acetyl adenylate; 2-Propylmalate; Enzyme N6-(lipoyl)lysine; Enzyme N6-(dihydrolipoyl)lysine; [Dihydrolipoyllysine-residue acetyltransferase] S-acetyldihydrolipoyllysine

Modules complete in this genome
- Pyruvate oxidation, pyruvate => acetyl-CoA (M00307)
- CAM (Crassulacean acid metabolism), light (M00169)

Related pathways
- Glycolysis / Gluconeogenesis; Citrate cycle (TCA cycle); Fatty acid biosynthesis; Alanine, aspartate and glutamate metabolism; Glycine, serine and threonine metabolism; Valine, leucine and isoleucine biosynthesis; Lysine biosynthesis; Glyoxylate and dicarboxylate metabolism; Propanoate metabolism; Butanoate metabolism; Nicotinate and nicotinamide metabolism
